Cardiolipin Biosynthesis CL(16:0/22:5(4Z,7Z,10Z,13Z,16Z)/22:5(4Z,7Z,10Z,13Z,16Z)/20:5(5Z,8Z,11Z,14Z,17Z)) (SMP0207960)

Organism: Homo sapiens
Category: Metabolite Pathway / Metabolic

Summary:
Cardiolipin (CL) is an important component of the inner mitochondrial membrane where it constitutes about 20% of the total lipid composition. It is essential for the optimal function of numerous enzymes that are involved in mitochondrial energy metabolism (Wikipedia). Cardiolipin biosynthesis occurs mainly in the mitochondria, but there also exists an alternative synthesis route for CDP-diacylglycerol that takes place in the endoplasmic reticulum. This second route may supplement this pathway. All membrane-localized enzymes are coloured dark green in the image. First, dihydroxyacetone phosphate (or glycerone phosphate) from glycolysis is used by the cytosolic enzyme glycerol-3-phosphate dehydrogenase [NAD(+)] to synthesize sn-glycerol 3-phosphate. Second, the mitochondrial outer membrane enzyme glycerol-3-phosphate acyltransferase esterifies an acyl-group to the sn-1 position of sn-glycerol 3-phosphate to form 1-acyl-sn-glycerol 3-phosphate (lysophosphatidic acid or LPA). Third, the enzyme 1-acyl-sn-glycerol-3-phosphate acyltransferase converts LPA into phosphatidic acid (PA or 1,2-diacyl-sn-glycerol 3-phosphate) by esterifying an acyl-group to the sn-2 position of the glycerol backbone. PA is then transferred to the inner mitochondrial membrane to continue cardiolipin synthesis. Fourth, magnesium-dependent phosphatidate cytidylyltransferase catalyzes the conversion of PA into CDP-diacylglycerol. Fifth, CDP-diacylglycerol--glycerol-3-phosphate 3-phosphatidyltransferase synthesizes phosphatidylglycerophosphate (PGP). Sixth, phosphatidylglycerophosphatase and protein-tyrosine phosphatase dephosphorylates PGP to form phosphatidylglycerol (PG). Last, cardiolipin synthase catalyzes the synthesis of cardiolipin by transferring a phosphatidyl group from a second CDP-diacylglycerol to PG. It requires a divalent metal cation cofactor.

Proteins:
Glycerol-3-phosphate dehydrogenase [NAD(+)], cytoplasmic (GPD1, P21695); 1-Acyl-sn-glycerol-3-phosphate acyltransferase epsilon (AGPAT5, Q9NUQ2); Phosphatidate cytidylyltransferase 2 (CDS2, O95674); CDP-diacylglycerol--glycerol-3-phosphate 3-phosphatidyltransferase, mitochondrial (PGS1, Q32NB8); Phosphatidylglycerophosphatase and protein-tyrosine phosphatase 1 (PTPMT1, Q8WUK0); Cardiolipin synthase (CRLS1, Q9UJA2); Glycerol-3-phosphate acyltransferase

Genes in the diagram:
GPAM

Metabolites:
CDP-DG(16:0/22:5(4Z,7Z,10Z,13Z,16Z)); Coenzyme A; Cytidine monophosphate; Cytidine triphosphate; Dihydroxyacetone phosphate; Glycerol 3-phosphate; Hydrogen Ion; LysoPA(16:0/0:0); NAD; NADH; Osbondoyl-CoA; PA(16:0/22:5(4Z,7Z,10Z,13Z,16Z)); PG(16:0/16:0); PGP(16:0/22:5(4Z,7Z,10Z,13Z,16Z)); Phosphate; Pyrophosphate; Water

Reactions among these elements:
1. Dihydroxyacetone phosphate + NADH => Glycerol 3-phosphate + NAD; enzyme: Glycerol-3-phosphate dehydrogenase [NAD(+)], cytoplasmic (GPD1)
2. LysoPA(16:0/0:0) + Osbondoyl-CoA => PA(16:0/22:5(4Z,7Z,10Z,13Z,16Z)) + Coenzyme A; enzyme: 1-Acyl-sn-glycerol-3-phosphate acyltransferase epsilon (AGPAT5)
3. Cytidine triphosphate + PA(16:0/22:5(4Z,7Z,10Z,13Z,16Z)) => Pyrophosphate + CDP-DG(16:0/22:5(4Z,7Z,10Z,13Z,16Z)); enzyme: Phosphatidate cytidylyltransferase 2 (CDS2)
4. CDP-DG(16:0/22:5(4Z,7Z,10Z,13Z,16Z)) + Glycerol 3-phosphate => PGP(16:0/22:5(4Z,7Z,10Z,13Z,16Z)) + Cytidine monophosphate; enzyme: CDP-diacylglycerol--glycerol-3-phosphate 3-phosphatidyltransferase, mitochondrial (PGS1)

References:
PMID 16678169, PMID 21173190, PMID 22409430, PMID 16460752, PMID 24549054, PMID 7772607, PMID 14702039, PMID 17974005